Phycisphaera-mikurensis (paromita98/RECONSTRUCTION-OF-GENOME-SCALE-METABOLIC-MODEL): cis-vaccenate biosynthesis
Organism: Phycisphaera mikurensis
52 reactions and 6 genes.

1. Dodecanoyl-[acyl-carrier protein]:malonyl-CoA C-acyltransferase(decarboxylating, oxoacyl- and enoyl-reducing), EC 1.3.1.9
   H+ + NADH + (2E)-Dodecenoyl-[acp] → NAD + Dodecanoyl-ACP  (cytosol)
   Genes: NC_017080_1_2467609_2466803
   KEGG R04724; MetaNetX MNXR109080

2. dodecanoyl-[acyl-carrier-protein]:malonyl-[acyl-carrier-protein] C-acyltransferase (decarboxylating), EC 2.3.1.179, 2.3.1.41
   H+ + Dodecanoyl-ACP + Malonyl-acyl-carrierprotein- → CO2 + 3-oxotetradecanoyl-acp + ACP  (cytosol)
   Genes: NC_017080_1_2032234_2031251 or NC_017080_1_2698857_2697613 or NC_017080_1_347468_346191
   KEGG R04726; MetaNetX MNXR109082

3. (3R)-3-Hydroxytetradecanoyl-[acyl-carrier-protein]:NADP+ oxidoreductase, EC 1.1.1.100
   NADP + HMA ⇌ H+ + NADPH + 3-oxotetradecanoyl-acp  (cytosol)
   Genes: NC_017080_1_2700291_2699545
   KEGG R04566; MetaNetX MNXR94944

4. Dodecanoyl-[acyl-carrier-protein] hydrolase, EC 3.1.2.21
   H2O + Dodecanoyl-ACP → H+ + ACP + ddca  (cytosol)
   Genes: NC_017081_1_39922_42234
   KEGG R04014; MetaNetX MNXR108591

5. (3R)-3-Hydroxybutanoyl-[acyl-carrier-protein] hydro-lyase, EC 4.2.1.59, 4.2.1.58, 4.2.1.60, 4.2.1.61
   (R)-3-Hydroxybutanoyl-[acyl-carrier protein] → H2O + But-2-enoyl-[acyl-carrier protein]  (cytosol)
   KEGG R04428; MetaNetX MNXR94886

6. Butyryl-[acyl-carrier protein]:malonyl-CoA C-acyltransferase(decarboxylating, oxoacyl- and enoyl-reducing), EC 1.3.1.9
   H+ + NADH + But-2-enoyl-[acyl-carrier protein] → NAD + Butyryl-ACP  (cytosol)
   Genes: NC_017080_1_2467609_2466803
   KEGG R04429; MetaNetX MNXR108883

7. butyryl-[acyl-carrier protein]:malonyl-[acyl-carrier-protein] C-acyltransferase (decarboxylating), EC 2.3.1.179, 2.3.1.41
   H+ + Butyryl-ACP + Malonyl-acyl-carrierprotein- → CO2 + 3-Oxohexanoyl-[acp] + ACP  (cytosol)
   Genes: NC_017080_1_2032234_2031251 or NC_017080_1_2698857_2697613 or NC_017080_1_347468_346191
   KEGG R04952; MetaNetX MNXR109245

8. (3R)-3-Hydroxyhexanoyl-[acyl-carrier-protein]:NADP+ oxidoreductase, EC 1.1.1.100
   NADP + D-3-Hydroxyhexanoyl-[acp] ⇌ H+ + NADPH + 3-Oxohexanoyl-[acp]  (cytosol)
   Genes: NC_017080_1_2700291_2699545
   KEGG R04953; MetaNetX MNXR94952

9. 3-hydroxyacyl-[acyl-carrier-protein] dehydratase (n-C4:0), EC 4.2.1.59, 4.2.1.58, 4.2.1.60, 4.2.1.61
   (R)-3-Hydroxyacyl-[acyl-carrier protein] ⇌ H2O + But-2-enoyl-[acyl-carrier protein]  (cytosol)

10. (3R)-3-Hydroxybutanoyl-[acyl-carrier-protein] hydro-lyase, EC 2.3.1.86
   D-3-Hydroxyhexanoyl-[acp] ⇌ H2O + (2E)-Hexenoyl-[acp]  (cytosol)
   KEGG R04954; MetaNetX MNXR94887

11. Hexanoyl-[acyl-carrier protein]:malonyl-CoA C-acyltransferase(decarboxylating, oxoacyl- and enoyl-reducing), EC 1.3.1.9
   H+ + NADH + (2E)-Hexenoyl-[acp] → NAD + Hexanoyl-ACP  (cytosol)
   Genes: NC_017080_1_2467609_2466803
   KEGG R04955; MetaNetX MNXR109246

12. hexanoyl-[acyl-carrier protein]:malonyl-[acyl-carrier-protein] C-acyltransferase (decarboxylating), EC 2.3.1.179, 2.3.1.41
   H+ + Hexanoyl-ACP + Malonyl-acyl-carrierprotein- → CO2 + 3-oxooctanoyl-acp + ACP  (cytosol)
   Genes: NC_017080_1_2032234_2031251 or NC_017080_1_2698857_2697613 or NC_017080_1_347468_346191
   KEGG R04957; MetaNetX MNXR109248

13. (3R)-3-Hydroxyoctanoyl-[acyl-carrier-protein]:NADP+ oxidoreductase, EC 1.1.1.100
   NADP + (R)-3-Hydroxyoctanoyl-[acyl-carrier protein] ⇌ H+ + NADPH + 3-oxooctanoyl-acp  (cytosol)
   Genes: NC_017080_1_2700291_2699545
   KEGG R04536; MetaNetX MNXR94953

14. (3R)-3-Hydroxypalmitoyl-[acyl-carrier-protein] hydro-lyase, EC 2.3.1.86
   R-3-hydroxypalmitoyl-acyl-carrierprotein- ⇌ H2O + (2E)-Hexadecenoyl-[acp]  (cytosol)
   KEGG R04544; MetaNetX MNXR94881

15. Hexadecanoyl-[acyl-carrier protein]:malonyl-CoA C-acyltransferase(decarboxylating, oxoacyl- and enoyl-reducing), EC 1.3.1.9
   H+ + NADH + (2E)-Hexadecenoyl-[acp] → NAD + hexadecanoyl-acp  (cytosol)
   Genes: NC_017080_1_2467609_2466803
   KEGG R04969; MetaNetX MNXR109258

16. trans hexadecenoyl-[acp] reductase, EC 1.3.1.9
   H+ + NADH + (2E)-Hexadecenoyl-[acp] → NAD + Palmitoyl-ACP  (cytosol)
   Genes: NC_017080_1_2467609_2466803

17. (3R)-3-Hydroxybutanoyl-[acyl-carrier-protein] hydro-lyase, EC 2.3.1.86
   (R)-3-Hydroxyoctanoyl-[acyl-carrier protein] → H2O + (2E)-Octenoyl-[acp]  (cytosol)
   KEGG R04537; MetaNetX MNXR94888

18. Octanoyl-[acyl-carrier protein]:malonyl-CoA C-acyltransferase(decarboxylating, oxoacyl- and enoyl-reducing), EC 1.3.1.9
   H+ + NADH + (2E)-Octenoyl-[acp] → NAD + Octanoyl-ACP  (cytosol)
   Genes: NC_017080_1_2467609_2466803
   KEGG R04958; MetaNetX MNXR109249

19. Octanoyl-[acyl-carrier protein]:malonyl-[acyl-carrier-protein] C-acyltransferase (decarboxylating), EC 2.3.1.179, 2.3.1.41
   H+ + Octanoyl-ACP + Malonyl-acyl-carrierprotein- → CO2 + 3-oxodecanoyl-acp + ACP  (cytosol)
   Genes: NC_017080_1_2032234_2031251 or NC_017080_1_2698857_2697613 or NC_017080_1_347468_346191
   KEGG R04960; MetaNetX MNXR109251

20. (3R)-3-Hydroxydecanoyl-[acyl-carrier-protein]:NADP+ oxidoreductase, EC 1.1.1.100
   H+ + NADPH + 3-oxodecanoyl-acp → NADP + (R)-3-Hydroxydecanoyl-[acyl-carrier protein]  (cytosol)
   Genes: NC_017080_1_2700291_2699545
   KEGG R04534; MetaNetX MNXR94941

21. (3R)-3-Hydroxybutanoyl-[acyl-carrier-protein] hydro-lyase, EC 2.3.1.86
   (R)-3-Hydroxydecanoyl-[acyl-carrier protein] ⇌ H2O + (2E)-Decenoyl-[acp]  (cytosol)
   KEGG R04535; MetaNetX MNXR94876

22. Decanoyl-[acyl-carrier protein]:malonyl-CoA C-acyltransferase(decarboxylating, oxoacyl- and enoyl-reducing), EC 1.3.1.9
   H+ + NADH + (2E)-Decenoyl-[acp] → NAD + Decanoyl-ACP  (cytosol)
   Genes: NC_017080_1_2467609_2466803
   KEGG R04961; MetaNetX MNXR109252

23. Decanoyl-[acyl-carrier protein]:malonyl-[acyl-carrier-protein] C-acyltransferase (decarboxylating), EC 2.3.1.179, 2.3.1.41
   H+ + Decanoyl-ACP + Malonyl-acyl-carrierprotein- → CO2 + 3-oxododecanoyl-acp + ACP  (cytosol)
   Genes: NC_017080_1_2032234_2031251 or NC_017080_1_2698857_2697613 or NC_017080_1_347468_346191
   KEGG R04963; MetaNetX MNXR109254

24. (3R)-3-Hydroxydodecanoyl-[acyl-carrier-protein]:NADP+ oxidoreductase, EC 1.1.1.100
   NADP + D-3-Hydroxydodecanoyl-[acp] ⇌ H+ + NADPH + 3-oxododecanoyl-acp  (cytosol)
   Genes: NC_017080_1_2700291_2699545
   KEGG R04964; MetaNetX MNXR94942

25. fatty-acyl-ACP hydrolase, EC 3.1.2.14
   H2O + Decanoyl-ACP → H+ + ACP + Decanoate  (cytosol)
   KEGG R08158; MetaNetX MNXR111735

26. fatty-acyl-ACP hydrolase, EC 3.1.2.14
   H2O + Octanoyl-ACP → H+ + ACP + octanoate  (cytosol)
   KEGG R08157; MetaNetX MNXR111734

27. (3R)-3-Hydroxypalmitoyl-[acyl-carrier-protein] hydro-lyase, EC 2.3.1.86
   HMA ⇌ H2O + (2E)-Tetradecenoyl-[acp]  (cytosol)
   KEGG R04568; MetaNetX MNXR94879

28. Tetradecanoyl-[acyl-carrier protein]:malonyl-CoA C-acyltransferase(decarboxylating, oxoacyl- and enoyl-reducing), EC 1.3.1.9
   H+ + NADH + (2E)-Tetradecenoyl-[acp] → NAD + Myristoyl-ACP  (cytosol)
   Genes: NC_017080_1_2467609_2466803
   KEGG R04966; MetaNetX MNXR109255

29. Tetradecanoyl-[acyl-carrier protein]:malonyl-[acyl-carrier-protein] C-acyltransferase (decarboxylating), EC 2.3.1.179, 2.3.1.41
   H+ + Myristoyl-ACP + Malonyl-acyl-carrierprotein- → CO2 + 3-oxohexadecanoyl-acp + ACP  (cytosol)
   Genes: NC_017080_1_2032234_2031251 or NC_017080_1_2698857_2697613 or NC_017080_1_347468_346191
   KEGG R04968; MetaNetX MNXR109257

30. (3R)-3-Hydroxypalmitoyl-[acyl-carrier-protein]:NADP+ oxidoreductase, EC 1.1.1.100
   NADP + R-3-hydroxypalmitoyl-acyl-carrierprotein- ⇌ H+ + NADPH + 3-oxohexadecanoyl-acp  (cytosol)
   Genes: NC_017080_1_2700291_2699545
   KEGG R04543; MetaNetX MNXR94946

31. fatty-acyl-ACP hydrolase, EC 3.1.2.14
   H2O + Myristoyl-ACP → H+ + ACP + Myristic acid  (cytosol)
   KEGG R08159; MetaNetX MNXR111736

32. (3R)-3-Hydroxybutanoyl-[acyl-carrier protein]:NADP+ oxidoreductase, EC 1.1.1.100
   NADP + (R)-3-Hydroxybutanoyl-[acyl-carrier protein] ⇌ H+ + NADPH + Acetoacetyl-ACP  (cytosol)
   Genes: NC_017080_1_2700291_2699545
   KEGG R04533; MetaNetX MNXR94951

33. Acyl-[acyl-carrier-protein]:malonyl-[acyl-carrier-protein] C-acyltransferase (decarboxylating), EC 2.3.1.179, 2.3.1.41
   H+ + Malonyl-acyl-carrierprotein- + Acetyl-ACP → CO2 + Acetoacetyl-ACP + ACP  (cytosol)
   Genes: NC_017080_1_2032234_2031251 or NC_017080_1_2698857_2697613 or NC_017080_1_347468_346191
   KEGG R04355; MetaNetX MNXR100912

34. acyl-[acyl-carrier-protein]:NAD+ oxidoreductase, EC 1.3.1.9
   H+ + NADH + trans-2,3-Dehydroacyl-[acyl-carrier protein] → NAD + Acyl-[acyl-carrier protein]  (cytosol)
   Genes: NC_017080_1_2467609_2466803
   KEGG R01403; MetaNetX MNXR106970

35. (3R)-3-Hydroxypalmitoyl-[acyl-carrier protein] hydro-lyase, EC 4.2.1.59, 4.2.1.58, 4.2.1.60, 4.2.1.61
   R-3-hydroxypalmitoyl-acyl-carrierprotein- ⇌ H2O + 2-Hexadecenoyl-[acyl-carrier protein]  (cytosol)

36. rxn07579, EC 1.3.1.9
   H+ + NADH + (2E)-Octadecenoyl-[acp] → NAD + Stearoyl-[acyl-carrier protein]  (cytosol)
   Genes: NC_017080_1_2467609_2466803
   KEGG R07765; MetaNetX MNXR111353

37. RXN-9548, EC 3.1.2.14
   H2O + Stearoyl-[acyl-carrier protein] → H+ + ACP + ocdca  (cytosol)

38. 3-oxoacyl-[acyl-carrier-protein] reductase (n-C12:1), EC 1.1.1.100
   H+ + NADPH + 3-oxo-cis-dodec-5-enoyl-[acyl-carrier protein] ⇌ NADP + (R)-3-hydroxy-cis-dodec-5-enoyl-[acyl-carrier protein]  (cytosol)
   Genes: NC_017080_1_2700291_2699545

39. 3-hydroxyacyl-[acyl-carrier-protein] dehydratase (n-C12:1), EC 4.2.1.59, 4.2.1.58, 4.2.1.60, 4.2.1.61
   (R)-3-hydroxy-cis-dodec-5-enoyl-[acyl-carrier protein] → H2O + trans-3-cis-5-dodecenoyl-[acyl-carrier protein]  (cytosol)

40. enoyl-[acyl-carrier-protein] reductase (NADH) (n-C12:1), EC 1.3.1.9
   H+ + NADH + trans-3-cis-5-dodecenoyl-[acyl-carrier protein] ⇌ NAD + cis-dodec-5-enoyl-[acyl-carrier protein]  (cytosol)
   Genes: NC_017080_1_2467609_2466803

41. 3-oxoacyl-[acyl-carrier-protein] reductase (n-C14:1), EC 1.1.1.100
   H+ + NADPH + 3-oxo-cis-myristol-7-eoyl-[acyl-carrier protein] ⇌ NADP + (R)-3-hydroxy-cis-myristol-7-eoyl-[acyl-carrier protein]  (cytosol)
   Genes: NC_017080_1_2700291_2699545

42. 3-hydroxyacyl-[acyl-carrier-protein] dehydratase (n-C14:1), EC 4.2.1.59, 4.2.1.58, 4.2.1.60, 4.2.1.61
   (R)-3-hydroxy-cis-myristol-7-eoyl-[acyl-carrier protein] → H2O + trans-3-cis-7-myristoleoyl-[acyl-carrier protein]  (cytosol)

43. enoyl-[acyl-carrier-protein] reductase (NADH) (n-C14:1), EC 1.3.1.9
   H+ + NADH + trans-3-cis-7-myristoleoyl-[acyl-carrier protein] ⇌ NAD + Tetradecenoyl-ACP  (cytosol)
   Genes: NC_017080_1_2467609_2466803

44. 3-oxoacyl-[acyl-carrier-protein] reductase (n-C16:1), EC 1.1.1.100
   H+ + NADPH + 3-oxo-cis-palm-9-eoyl-[acyl-carrier protein] ⇌ NADP + (R)-3-hydroxy-cis-palm-9-eoyl-[acyl-carrier protein]  (cytosol)
   Genes: NC_017080_1_2700291_2699545

45. 3-hydroxyacyl-[acyl-carrier-protein] dehydratase (n-C16:1), EC 4.2.1.59, 4.2.1.58, 4.2.1.60, 4.2.1.61
   (R)-3-hydroxy-cis-palm-9-eoyl-[acyl-carrier protein] → H2O + trans-3-cis-9-palmitoleoyl-[acyl-carrier protein]  (cytosol)

46. enoyl-[acyl-carrier-protein] reductase (NADH) (n-C16:1), EC 1.3.1.9
   H+ + NADH + trans-3-cis-9-palmitoleoyl-[acyl-carrier protein] ⇌ NAD + Hexadecenoyl-ACP  (cytosol)
   Genes: NC_017080_1_2467609_2466803

47. 3-oxoacyl-[acyl-carrier-protein] reductase (n-C18:0), EC 1.1.1.100
   H+ + NADPH + 3-Oxooctadecanoyl-[acyl-carrier protein] ⇌ NADP + R-3-Hydroxyoctadecanoyl-acyl-carrierprotein-  (cytosol)
   Genes: NC_017080_1_2700291_2699545

48. 3-hydroxyacyl-[acyl-carrier-protein] dehydratase (n-C18:0), EC 4.2.1.59, 4.2.1.58, 4.2.1.60, 4.2.1.61
   R-3-Hydroxyoctadecanoyl-acyl-carrierprotein- → H2O + trans-octadec-2-enoyl-[acyl-carrier protein]  (cytosol)
   KEGG R07764; MetaNetX MNXR94883

49. 3-oxoacyl-[acyl-carrier-protein] reductase (n-C18:1), EC 1.1.1.100
   H+ + NADPH + 3-oxo-cis-vacc-11-enoyl-[acyl-carrier protein] ⇌ NADP + (R)-3-hydroxy-cis-vacc-11-enoyl-[acyl-carrier protein]  (cytosol)
   Genes: NC_017080_1_2700291_2699545

50. 3-hydroxyacyl-[acyl-carrier-protein] dehydratase (n-C18:1), EC 4.2.1.59, 4.2.1.58, 4.2.1.60, 4.2.1.61
   (R)-3-hydroxy-cis-vacc-11-enoyl-[acyl-carrier protein] → H2O + trans-3-cis-11-vacceoyl-[acyl-carrier protein]  (cytosol)

51. enoyl-[acyl-carrier-protein] reductase (NADH) (n-C18:1), EC 1.3.1.9
   H+ + NADH + trans-3-cis-11-vacceoyl-[acyl-carrier protein] ⇌ NAD + Octadecenoyl-ACP  (cytosol)
   Genes: NC_017080_1_2467609_2466803

52. fatty-acyl-ACP hydrolase, EC 3.1.2.14
   H2O + Octadecanoyl-ACP → H+ + ACP + ocdca  (cytosol)

Genes: NC_017080_1_2467609_2466803, NC_017080_1_2700291_2699545, NC_017080_1_2032234_2031251, NC_017080_1_2698857_2697613, NC_017080_1_347468_346191, NC_017081_1_39922_42234